One subsystem of Generated by homology with MetaCyc database (JunGeng/Microbiota-D3), a genome-scale metabolic model of Streptococcus thermophilus JIM 8232: 5 reactions and 4 genes.

- ATP + (R)-mevalonate diphosphate → ADP + CO2 + isopentenyl diphosphate + phosphate in the system. diphosphomevalonate decarboxylase;mevalonate diphosphate decarboxylase (EC 4.1.1.33), encoded by mvaD [WP_002947985.1].
- isopentenyl diphosphate ⇌ dimethylallyl diphosphate in the system. isopentenyl-diphosphate Delta-isomerase;isopentenyl-diphosphate delta-isomerase;isopentenyl diphosphate isomerase;isopentenyl pyrophosphate isomerase;IPP isomerase (EC 5.3.3.2), encoded by WP_011680889.1.
- 2 acetyl-CoA ⇌ acetoacetyl-CoA + coenzyme A in the system. acetyl-CoA C-acetyltransferase;acetoacetyl-CoA thiolase;acetyl-CoA acetyltransferase;acetoacetyl-CoA beta-ketothiolase (EC 2.3.1.9), encoded by WP_014621334.1.
- acetoacetyl-CoA + acetyl-CoA + H2O ⇌ (S)-3-hydroxy-3-methylglutaryl-CoA + coenzyme A + H+ in the system. hydroxymethylglutaryl CoA synthase;hydroxymethylglutaryl-CoA synthase;hydroxymethyl glutaryl-CoA synthase (EC 2.3.3.10), encoded by H0506_RS02905 [WP_011680902.1].
- coenzyme A + (R)-mevalonate + 2 NADP+ ⇌ (S)-3-hydroxy-3-methylglutaryl-CoA + 2 NADPH + 2 H+ in the system. 3-hydroxy-3-methylglutaryl-CoA reductase;3-hydroxy-3-methylglutaryl coenzyme A reductase;3-hydroxy-3-methylglutaryl-coenzyme A reductase;hydroxymethylglutaryl-CoA reductase;3-hydroxy-3methylglutary-CoA reductase (EC 1.1.1.34), encoded by WP_014621334.1.

Genes: WP_011680889.1, H0506_RS02905, mvaD, WP_014621334.1

Subsystem: mevalonate pathway I